A KEGG organism pathway
Organism: Streptococcus suis D9 (serotype 7) (Prokaryotes > Bacteria > Bacilli > Streptococcus)
The steps and any description are KEGG's general ones. This genome's genes are matched to them by orthology.

Reactions
  L-Tyrosine => L-Tyrosyl-tRNA(Tyr). ATP + L-Tyrosine + tRNA(Tyr) <=> AMP + Diphosphate + L-Tyrosyl-tRNA(Tyr) (R02918, EC 6.1.1.1). Catalysed by tyrosyl-tRNA synthetase: tyrS (SSUD9_0129).
  L-Alanine => L-Alanyl-tRNA. ATP + L-Alanine + tRNA(Ala) <=> AMP + Diphosphate + L-Alanyl-tRNA (R03038, EC 6.1.1.7). Catalysed by alanyl-tRNA synthetase: alaS (SSUD9_1396).
  L-Arginine => L-Arginyl-tRNA(Arg). ATP + L-Arginine + tRNA(Arg) <=> AMP + Diphosphate + L-Arginyl-tRNA(Arg) (R03646, EC 6.1.1.19). Catalysed by arginyl-tRNA synthetase: argS (SSUD9_2133).
  L-Asparagine => L-Asparaginyl-tRNA(Asn). ATP + L-Asparagine + tRNA(Asn) <=> AMP + Diphosphate + L-Asparaginyl-tRNA(Asn) (R03648, EC 6.1.1.22). Catalysed by asparaginyl-tRNA synthetase: asnC (SSUD9_0777).
  L-Asparaginyl-tRNA(Asn) => L-Aspartyl-tRNA(Asn). L-Asparaginyl-tRNA(Asn) + L-Glutamate + Orthophosphate + ADP <=> L-Aspartyl-tRNA(Asn) + L-Glutamine + ATP + H2O (R04212, EC 6.3.5.6). Catalysed by aspartyl-tRNA(Asn)/glutamyl-tRNA(Gln) amidotransferase subunit A: gatA (SSUD9_0386); aspartyl-tRNA(Asn)/glutamyl-tRNA(Gln) amidotransferase subunit B: gatB (SSUD9_0385); aspartyl-tRNA(Asn)/glutamyl-tRNA(Gln) amidotransferase subunit C: gatC (SSUD9_0387).
  L-Cysteine => L-Cysteinyl-tRNA(Cys). ATP + L-Cysteine + tRNA(Cys) <=> AMP + Diphosphate + L-Cysteinyl-tRNA(Cys) (R03650, EC 6.1.1.16). Catalysed by cysteinyl-tRNA synthetase: cysS (SSUD9_1945).
  L-Glutamate => L-Glutamyl-tRNA(Gln). ATP + L-Glutamate + tRNA(Gln) <=> AMP + Diphosphate + L-Glutamyl-tRNA(Gln) (R03651, EC 6.1.1.24). Catalysed by nondiscriminating glutamyl-tRNA synthetase: gltX (SSUD9_2048).
  Glutaminyl-tRNA => L-Glutamyl-tRNA(Gln). Glutaminyl-tRNA + L-Glutamate + Orthophosphate + ADP <=> L-Glutamyl-tRNA(Gln) + L-Glutamine + ATP + H2O (R03905, EC 6.3.5.7). Catalysed by aspartyl-tRNA(Asn)/glutamyl-tRNA(Gln) amidotransferase subunit A: gatA; aspartyl-tRNA(Asn)/glutamyl-tRNA(Gln) amidotransferase subunit B: gatB; aspartyl-tRNA(Asn)/glutamyl-tRNA(Gln) amidotransferase subunit C: gatC.
  Glycine => Glycyl-tRNA(Gly). ATP + Glycine + tRNA(Gly) <=> AMP + Diphosphate + Glycyl-tRNA(Gly) (R03654, EC 6.1.1.14). Catalysed by glycyl-tRNA synthetase alpha chain: glyQ (SSUD9_1772); glycyl-tRNA synthetase beta chain: glyS (SSUD9_1771).
  L-Histidine => L-Histidyl-tRNA(His). ATP + L-Histidine + tRNA(His) <=> AMP + Diphosphate + L-Histidyl-tRNA(His) (R03655, EC 6.1.1.21). Catalysed by histidyl-tRNA synthetase: hisS (SSUD9_0303).
  L-Isoleucine => L-Isoleucyl-tRNA(Ile). ATP + L-Isoleucine + tRNA(Ile) <=> AMP + Diphosphate + L-Isoleucyl-tRNA(Ile) (R03656, EC 6.1.1.5). Catalysed by isoleucyl-tRNA synthetase: ileS (SSUD9_0508).
  L-Leucine => L-Leucyl-tRNA. ATP + L-Leucine + tRNA(Leu) <=> AMP + Diphosphate + L-Leucyl-tRNA (R03657, EC 6.1.1.4). Catalysed by leucyl-tRNA synthetase: leuS (SSUD9_2096).
  L-Lysine => L-Lysyl-tRNA. ATP + L-Lysine + tRNA(Lys) <=> AMP + Diphosphate + L-Lysyl-tRNA (R03658, EC 6.1.1.6). Catalysed by lysyl-tRNA synthetase, class II: lysS (SSUD9_0544).
  L-Methionine => L-Methionyl-tRNA. ATP + L-Methionine + tRNA(Met) <=> AMP + Diphosphate + L-Methionyl-tRNA (R03659, EC 6.1.1.10). Catalysed by methionyl-tRNA synthetase: metG (SSUD9_1404).
  L-Methionyl-tRNA + 10-Formyltetrahydrofolate <=> Tetrahydrofolate + N-Formylmethionyl-tRNA (R03940, EC 2.1.2.9). Catalysed by methionyl-tRNA formyltransferase: fmt (SSUD9_0443).
  L-Phenylalanine => L-Phenylalanyl-tRNA(Phe). ATP + L-Phenylalanine + tRNA(Phe) <=> AMP + Diphosphate + L-Phenylalanyl-tRNA(Phe) (R03660, EC 6.1.1.20). Catalysed by phenylalanyl-tRNA synthetase alpha chain: pheS (SSUD9_1318); phenylalanyl-tRNA synthetase beta chain: pheT (SSUD9_1316).
  L-Proline => L-Prolyl-tRNA(Pro). ATP + L-Proline + tRNA(Pro) <=> AMP + Diphosphate + L-Prolyl-tRNA(Pro) (R03661, EC 6.1.1.15). Catalysed by prolyl-tRNA synthetase: proS (SSUD9_1980).
  L-Serine => L-Seryl-tRNA(Ser). ATP + L-Serine + tRNA(Ser) <=> AMP + Diphosphate + L-Seryl-tRNA(Ser) (R03662, EC 6.1.1.11). Catalysed by seryl-tRNA synthetase: SSUD9_1789.
  L-Threonine => L-Threonyl-tRNA(Thr). ATP + L-Threonine + tRNA(Thr) <=> AMP + Diphosphate + L-Threonyl-tRNA(Thr) (R03663, EC 6.1.1.3). Catalysed by threonyl-tRNA synthetase: thrS (SSUD9_0623).
  L-Tryptophan => L-Tryptophanyl-tRNA(Trp). ATP + L-Tryptophan + tRNA(Trp) <=> AMP + Diphosphate + L-Tryptophanyl-tRNA(Trp) (R03664, EC 6.1.1.2). Catalysed by tryptophanyl-tRNA synthetase: trsA (SSUD9_2193).
  L-Valine => L-Valyl-tRNA(Val). ATP + L-Valine + tRNA(Val) <=> AMP + Diphosphate + L-Valyl-tRNA(Val) (R03665, EC 6.1.1.9). Catalysed by valyl-tRNA synthetase: valS (SSUD9_0480).
  L-Aspartate => L-Aspartyl-tRNA(Asp). tRNA(Asp) + L-Aspartate + ATP <=> L-Aspartyl-tRNA(Asp) + Diphosphate + AMP (R05577, EC 6.1.1.12). Catalysed by aspartyl-tRNA synthetase: aspS (SSUD9_2146).
  L-Glutamate => L-Glutamyl-tRNA(Glu). tRNA(Glu) + L-Glutamate + ATP <=> L-Glutamyl-tRNA(Glu) + Diphosphate + AMP (R05578, EC 6.1.1.24). Catalysed by nondiscriminating glutamyl-tRNA synthetase: gltX.
  L-Serine => L-Seryl-tRNA(Sec). ATP + L-Serine + tRNA(Sec) <=> AMP + Diphosphate + L-Seryl-tRNA(Sec) (R08218, EC 6.1.1.11). Catalysed by seryl-tRNA synthetase: SSUD9_1789.

Other genes on the map
  SSUD9_t01: tRNA-Ala [K14218]
  SSUD9_t018: tRNA-Ala [K14218]
  SSUD9_t032: tRNA-Ala [K14218]
  SSUD9_t033: tRNA-Ala [K14218]
  SSUD9_t041: tRNA-Arg [K14219]
  SSUD9_t046: tRNA-Arg [K14219]
  SSUD9_t050: tRNA-Arg [K14219]
  SSUD9_t053: tRNA-Arg [K14219]
  SSUD9_t09: tRNA-Arg [K14219]
  SSUD9_t052: tRNA-Asn [K14220]
  SSUD9_t03: tRNA-Asp [K14221]
  SSUD9_t035: tRNA-Asp [K14221]
  SSUD9_t047: tRNA-Cys [K14222]
  SSUD9_t029: tRNA-Gln [K14223]
  SSUD9_t045: tRNA-Gln [K14223]
  SSUD9_t022: tRNA-Glu [K14224]
  SSUD9_t051: tRNA-Glu [K14224]
  SSUD9_t020: tRNA-Gly [K14225]
  SSUD9_t039: tRNA-Gly [K14225]
  SSUD9_t07: tRNA-Gly [K14225]
  SSUD9_t028: tRNA-His [K14226]
  SSUD9_t016: tRNA-Ile [K14227]
  SSUD9_t021: tRNA-Ile [K14227]
  SSUD9_t030: tRNA-Leu [K14228]
  SSUD9_t031: tRNA-Leu [K14228]
  SSUD9_t037: tRNA-Leu [K14228]
  SSUD9_t040: tRNA-Leu [K14228]
  SSUD9_t048: tRNA-Leu [K14228]
  SSUD9_t05: tRNA-Leu [K14228]
  SSUD9_t08: tRNA-Leu [K14228]
  SSUD9_t036: tRNA-Lys [K14229]
  SSUD9_t04: tRNA-Lys [K14229]
  SSUD9_t049: tRNA-Lys [K14229]
  SSUD9_t011: tRNA-Met [K14230]
  SSUD9_t012: tRNA-Met [K14230]
  SSUD9_t014: tRNA-Met [K14230]
  SSUD9_t024: tRNA-Met [K14230]
  SSUD9_t015: tRNA-Phe [K14231]
  SSUD9_t025: tRNA-Phe [K14231]
  SSUD9_t010: tRNA-Pro [K14232]
  SSUD9_t042: tRNA-Pro [K14232]
  SSUD9_t013: tRNA-Ser [K14233]
  SSUD9_t017: tRNA-Ser [K14233]
  SSUD9_t023: tRNA-Ser [K14233]
  SSUD9_t054: tRNA-Ser [K14233]
  SSUD9_t038: tRNA-Thr [K14234]
  SSUD9_t043: tRNA-Thr [K14234]
  SSUD9_t06: tRNA-Thr [K14234]
  SSUD9_t027: tRNA-Trp [K14235]
  SSUD9_t026: tRNA-Tyr [K14236]
  SSUD9_t044: tRNA-Tyr [K14236]
  SSUD9_t019: tRNA-Val [K14237]
  SSUD9_t02: tRNA-Val [K14237]
  SSUD9_t034: tRNA-Val [K14237]

Name of this pathway: Aminoacyl-tRNA biosynthesis - Streptococcus suis D9 (serotype 7)
KEGG pathway ssq00970
Class: Genetic Information Processing > Translation
